Pyruvate metabolism in Staphylococcus epidermidis NIH05003
Subsystem of AGORA2 Staphylococcus epidermidis NIH05003, a genome-scale metabolic model of Staphylococcus epidermidis NIH05003, version 2.01. It holds 29 reactions and 52 genes.

reaction | equation | compartment | EC | gene rule | PMID
AACGLYDH: aldehyde dehydrogenase (aminoacetaldehyde, nad[c]) | Aminoacetaldehyde + H2O + NAD+ ⇌ Glycine + 2 H+ + NADH | cytosol | 1.2.1.3 | HMPREF1388_RS00595 or EQW00_RS02325 [WP_002438147.1] or EQW00_RS04705 [WP_001830423.1] or aldA [WP_002456035.1] or HMPREF1388_RS01165 or EQW00_RS04095 [WP_001832742.1] | -
ACOAH: Acyl-CoA hydrolase | Acyl coenzyme A + H2O ⇌ R total + CoA + 2 H+ | cytosol | - | HMPREF1388_RS00970 | -
ACTD: acetoin dehydrogenase | (R)-Acetoin + NAD+ → Diacetyl + H+ + NADH | cytosol | 1.1.1.5 | HMPREF1388_RS03600 | -
ACTNR: (R)-Acetoin racemase | (R)-Acetoin ⇌ (S)-Acetoin | cytosol | - | rpe [WP_001830173.1] or HMPREF1388_RS08355 | -
AKGS: 2-Oxogluterate synthase | CO2 + NADH + Succinyl-CoA → 2-Oxoglutarate + CoA + NAD+ | cytosol | 1.2.4.2, 1.8.1.4, 2.3.1.61 | HMPREF1388_RS07425 or HMPREF1388_RS07430 | -
ALCD19: alcohol dehydrogenase (glycerol) | D-Glyceraldehyde + H+ + NADH ⇌ Glycerol + NAD+ | cytosol | 1.1.1.1 | HMPREF1388_RS10815 or HMPREF1388_RS10200 or WP_000857159.1 or WP_002484496.1 or WP_001829310.1 or WP_002500600.1 or HMPREF1388_RS04490 | -
DHAPT: Dihydroxyacetone phosphotransferase | glycerone + Phosphoenolpyruvate → Dihydroxyacetone phosphate + Pyruvate | cytosol | 2.7.1.121 | HMPREF1388_RS04000 or HMPREF1388_RS04000 or HMPREF1388_RS04005 or HMPREF1388_RS04010 | -
ACHBS: 2-aceto-2-hydroxybutanoate synthase | 2-Oxobutanoate + H+ + Pyruvate → (S)-2-Aceto-2-hydroxybutanoate + CO2 | cytosol | 2.2.1.6 | EQW00_RS04440 [WP_001830009.1] or alsS [WP_001830666.1] | -
LDH_D: D-Lactate Dehydrogenase | D-lactate + NAD+ ⇌ H+ + NADH + Pyruvate | cytosol | 1.1.1.28 | (HMPREF1388_RS02930 or HMPREF1388_RS0111425) or (HMPREF1388_RS02930 or HMPREF1388_RS0111425) | -
PFL: pyruvate formate lyase | CoA + Pyruvate → Acetyl-CoA + Formate | cytosol | 2.3.1.54 | HMPREF1388_RS04115 or HMPREF1388_RS04110 | -
ACALD: acetaldehyde dehydrogenase (acetylating) | Acetaldehyde + CoA + NAD+ ⇌ Acetyl-CoA + H+ + NADH | cytosol | 1.2.1.10 | HMPREF1388_RS10200 | -
ACCOACL: Acetyl-CoA:carbon-dioxide ligase (ADP-forming) | Acetyl-CoA + Carboxybiotin-carboxyl-carrier protein → Holocarboxylase (biotin covalent bound to Lys residue of apoC) + Malonyl-CoA | cytosol | 6.4.1.2 | HMPREF1388_RS06105 and HMPREF1388_RS06100 | -
PTAr: phosphotransacetylase | Acetyl-CoA + phosphate ⇌ Acetyl phosphate + CoA | cytosol | 2.3.1.8 | pta [WP_001832032.1] or HMPREF1388_RS10915 | -
ACKr: acetate kinase | Acetate + ATP ⇌ Acetyl phosphate + ADP | cytosol | 2.7.2.1 | EQW00_RS05755 [WP_001830869.1] or HMPREF1388_RS06045 | -
ACYP_2: acylphosphatase (2) | Acetyl phosphate + H2O → Acetate + H+ + phosphate | cytosol | 3.6.1.7 | HMPREF1388_RS07475 | -
PPIACPT: Pyrophosphate:acetate phosphotransferase | Acetate + Diphosphate → Acetyl phosphate + phosphate | cytosol | - | HMPREF1388_RS04455 or WP_000036757.1 or arcC [WP_001830533.1] or HMPREF1388_RS04045 | -
POX: pyruvate oxidase | H2O + Pyruvate + Ubiquinone-8 → Acetate + CO2 + Ubiquinol-8 | cytosol | 1.2.2.2 | HMPREF1388_RS03060 or HMPREF1388_RS03060 | -
PYRDC: pyruvate decarboxylase | H+ + Pyruvate → Acetaldehyde + CO2 | cytosol | 4.1.1.1 | (HMPREF1388_RS03540 or EQW00_RS01655 [WP_002456741.1]) or (HMPREF1388_RS03540 or EQW00_RS01655 [WP_002456741.1]) | -
PYROX: pyruvate oxidase | H+ + O2 + phosphate + Pyruvate → Acetyl phosphate + CO2 + Hydrogen peroxide | cytosol | 1.2.3.3 | EQW00_RS02175 [WP_001832342.1] | -
LCADi: Lactaldehyde Dehydrogenase | H2O + (S)-lactaldehyde + NAD+ → 2 H+ + L-lactate + NADH | cytosol | 1.2.1.22 | HMPREF1388_RS02920 or HMPREF1388_RS02905 | -
LACL: S lactate acetaldehyde lyase formate forming | L-lactate → Acetaldehyde + Formate | cytosol | - | HMPREF1388_RS00515 | -
L_LACD: L-Lactate dehydrogenase, irreversible | 2 Ferricytochrome c + L-lactate → 2 Ferrocytochrome C + 2 H+ + Pyruvate | cytosol | - | EQW00_RS01975 [WP_001830650.1] or HMPREF1388_RS03260 | -
L_LACD2: L-Lactate dehydrogenase (ubiquinone) | L-lactate + Ubiquinone-8 → Pyruvate + Ubiquinol-8 | cytosol | 1.1.2.3 | HMPREF1388_RS03260 or EQW00_RS01975 [WP_001830650.1] | -
L_LACD3: L-Lactate dehydrogenase (menaquinone) | L-lactate + Menaquinone 8 → Menaquinol 8 + Pyruvate | cytosol | 1.1.2.3 | HMPREF1388_RS03260 or EQW00_RS01975 [WP_001830650.1] | -
ME2: Malic Enzyme (NADP) | L-malate + NADP+ → CO2 + NADPH + Pyruvate | cytosol | 1.1.1.40 | HMPREF1388_RS06095 | -
D_LACD: D-Lactate dehydrogenase irreversible | 2 Ferricytochrome c + D-lactate → 2 Ferrocytochrome C + 2 H+ + Pyruvate | cytosol | 1.1.2.4, 1.1.2.5 | HMPREF1388_RS0111425 or HMPREF1388_RS02930 | -
GLYOX: Hydroxyacylglutathione Hydrolase | H2O + (R)-S-lactoylglutathionate(1-) → Reduced glutathione + H+ + D-lactate | cytosol | 3.1.2.6 | WP_002446535.1 or HMPREF1388_RS06810 | -
LGTHL: Lactoylglutathione Lyase | Reduced glutathione + methylglyoxal → (R)-S-lactoylglutathionate(1-) | cytosol | 4.4.1.5 | EQW00_RS07195 [WP_002456519.1] | -
LDH_D2: D-lactate dehydrogenase | D-lactate + Ubiquinone-8 → Pyruvate + Ubiquinol-8 | cytosol | 1.1.2.4 | HMPREF1388_RS0111425 or HMPREF1388_RS02930 | -

Genes: HMPREF1388_RS00595, EQW00_RS02325, EQW00_RS04705, aldA, HMPREF1388_RS01165, EQW00_RS04095, HMPREF1388_RS10200, HMPREF1388_RS06105, HMPREF1388_RS06100, EQW00_RS04440, alsS, EQW00_RS05755, HMPREF1388_RS06045, HMPREF1388_RS00970, HMPREF1388_RS03600, rpe, HMPREF1388_RS08355, HMPREF1388_RS07475, HMPREF1388_RS07425, HMPREF1388_RS07430, HMPREF1388_RS10815, WP_000857159.1, WP_002484496.1, WP_001829310.1, WP_002500600.1, HMPREF1388_RS04490, HMPREF1388_RS04000, HMPREF1388_RS04005, HMPREF1388_RS04010, HMPREF1388_RS0111425, HMPREF1388_RS02930, WP_002446535.1, HMPREF1388_RS06810, HMPREF1388_RS00515, HMPREF1388_RS02920, HMPREF1388_RS02905, EQW00_RS07195, EQW00_RS01975, HMPREF1388_RS03260, HMPREF1388_RS06095, HMPREF1388_RS04115, HMPREF1388_RS04110, HMPREF1388_RS03060, HMPREF1388_RS04455, WP_000036757.1, arcC, HMPREF1388_RS04045, pta, HMPREF1388_RS10915, HMPREF1388_RS03540, EQW00_RS01655, EQW00_RS02175